E. coli iJR904 (bioasp/meneco-pp): Glycerophospholipid metabolism
Organism: an organism or community that the file does not name
137 reactions.
The model file names no subsystems; reactions are grouped by the subsystem or pathway that their identifiers have in BiGG, VMH, KEGG or MetaCyc, so a group may be only a fragment of its pathway.

1. Apolipoprotein N-acyltransferase (phosphatidylethanolamine, periplasm) (ALPATE160pp)
   Applipoprotein + Phosphatidylethanolamine (dihexadecanoyl, n-C16:0) -> 2-Acyl-sn-glycero-3-phosphoethanolamine (n-C16:0) + Lipoprotein  (periplasm)

2. Aldose reductase (acetol) (ALR4x)
   Acetol cytosol + H+ + NADH -> NAD+ + (R)-Propane-1,2-diol  (cytosol)

3. CDP-Diacylglycerol pyrophostatase (n-C18:0) (CDAPPA180), EC 3.6.1.26
   CDP-1,2-dioctadecanoylglycerol + H2O -> 2 H+ + CMP C9H12N3O8P + 1,2-dioctadecanoyl-sn-glycerol 3-phosphate  (cytosol)

4. CDP-Diacylglycerol pyrophostatase (n-C18:1) (CDAPPA181), EC 3.6.1.26
   CDP-1,2-dioctadec-11-enoylglycerol + H2O -> 1,2-dioctadec-11-enoyl-sn-glycerol 3-phosphate + 2 H+ + CMP C9H12N3O8P  (cytosol)

5. Phosphatidate phosphatase (n-C18:1) (PAPA181)
   H2O + 1,2-dioctadec-11-enoyl-sn-glycerol 3-phosphate -> 1,2-Diacyl-sn-glycerol (dioctadec-11-enoyl, n-C18:1) + Phosphate  (cytosol)

6. Glycerophosphodiester phosphodiesterase (Glycerophosphocholine) (GPDDA1pp), EC 3.1.4.2, 3.1.4.46
   Sn-Glycero-3-phosphocholine + H2O -> Glycerol 3-phosphate + Choline C5H14NO + H+  (periplasm)

7. Glycerophosphodiester phosphodiesterase (Glycerophosphoserine) (GPDDA3pp), EC 3.1.4.46
   Glycerophosphoserine + H2O -> Glycerol 3-phosphate + ser-L + H+  (periplasm)

8. Glycerophosphodiester phosphodiesterase (Glycerophosphoinositol) (GPDDA5), EC 3.1.4.44
   Sn-Glycero-3-phospho-1-inositol + H2O -> H+ + Myo-Inositol + Glycerol 3-phosphate  (cytosol)

9. Glycerol-3-phosphate acyltransferase (C12:0) (G3PAT120), EC 2.3.1.15
   Dodecanoyl-ACP (n-C12:0ACP) + Glycerol 3-phosphate -> ACP + 1-dodecanoyl-sn-glycerol 3-phosphate  (cytosol)

10. 1-tetradecanoyl-sn-glycerol 3-phosphate O-acyltransferase (n-C12:0) (AGPAT120), EC 2.3.1.51
   1-dodecanoyl-sn-glycerol 3-phosphate + Dodecanoyl-ACP (n-C12:0ACP) -> ACP + 1,2-didodecanoyl-sn-glycerol 3-phosphate  (cytosol)

11. CDP-diacylglycerol synthetase (n-C12:0) (DASYN120), EC 2.7.7.41
   CTP C9H12N3O14P3 + H+ + 1,2-didodecanoyl-sn-glycerol 3-phosphate -> CDP-1,2-didodecanoylglycerol + Diphosphate  (cytosol)

12. CDP-Diacylglycerol pyrophostatase (n-C12:0) (CDAPPA120), EC 3.6.1.26
   CDP-1,2-didodecanoylglycerol + H2O -> 2 H+ + 1,2-didodecanoyl-sn-glycerol 3-phosphate + CMP C9H12N3O8P  (cytosol)

13. Glycerol-3-phosphate acyltransferase (C14:1) (G3PAT141), EC 2.3.1.15
   Glycerol 3-phosphate + Cis-tetradec-7-enoyl-[acyl-carrier protein] (n-C14:1) -> ACP + 1-tetradec-7-enoyl-sn-glycerol 3-phosphate  (cytosol)

14. 1-tetradec-7-enoyl-sn-glycerol 3-phosphate O-acyltransferase (n-C14:1) (AGPAT141), EC 2.3.1.51
   1-tetradec-7-enoyl-sn-glycerol 3-phosphate + Cis-tetradec-7-enoyl-[acyl-carrier protein] (n-C14:1) -> 1,2-ditetradec-7-enoyl-sn-glycerol 3-phosphate + ACP  (cytosol)

15. Phosphatidate phosphatase (n-C14:1) (PAPA141)
   H2O + 1,2-ditetradec-7-enoyl-sn-glycerol 3-phosphate -> 1,2-Diacyl-sn-glycerol (ditetradec-7-enoyl, n-C14:1) + Phosphate  (cytosol)

16. Glycerol-3-phosphate acyltransferase (C16:0) (G3PAT160), EC 2.3.1.15
   Glycerol 3-phosphate + Palmitoyl-ACP (n-C16:0ACP) -> ACP + 1-hexadecanoyl-sn-glycerol 3-phosphate  (cytosol)

17. 1-hexadecanoyl-sn-glycerol 3-phosphate O-acyltransferase (n-C16:0) (AGPAT160), EC 2.3.1.51
   1-hexadecanoyl-sn-glycerol 3-phosphate + Palmitoyl-ACP (n-C16:0ACP) -> ACP + 1,2-dihexadecanoyl-sn-glycerol 3-phosphate  (cytosol)

18. CDP-diacylglycerol synthetase (n-C16:0) (DASYN160), EC 2.7.7.41
   CTP C9H12N3O14P3 + H+ + 1,2-dihexadecanoyl-sn-glycerol 3-phosphate -> CDP-1,2-dihexadecanoylglycerol + Diphosphate  (cytosol)

19. CDP-Diacylglycerol pyrophostatase (n-C16:0) (CDAPPA160), EC 3.6.1.26
   CDP-1,2-dihexadecanoylglycerol + H2O -> 2 H+ + CMP C9H12N3O8P + 1,2-dihexadecanoyl-sn-glycerol 3-phosphate  (cytosol)

20. Phosphatidate phosphatase (n-C16:0) (PAPA160), EC 3.1.3.4
   H2O + 1,2-dihexadecanoyl-sn-glycerol 3-phosphate -> Phosphate + 1,2-Diacyl-sn-glycerol (dihexadecanoyl, n-C16:0)  (cytosol)

21. Diacylglycerol kinase (n-C16:0) (DAGK160), EC 2.7.1.107
   1,2-Diacyl-sn-glycerol (dihexadecanoyl, n-C16:0) + ATP C10H12N5O13P3 -> ADP C10H12N5O10P2 + H+ + 1,2-dihexadecanoyl-sn-glycerol 3-phosphate  (cytosol)

22. Phosphatidylserine syntase (n-C16:0) (PSSA160), EC 2.7.8.8
   CDP-1,2-dihexadecanoylglycerol + ser-L -> Phosphatidylserine (dihexadecanoyl, n-C16:0) + H+ + CMP C9H12N3O8P  (cytosol)

23. Phosphatidylserine decarboxylase (n-C16:0) (PSD160), EC 4.1.1.65
   H+ + Phosphatidylserine (dihexadecanoyl, n-C16:0) -> CO2 + Phosphatidylethanolamine (dihexadecanoyl, n-C16:0)  (cytosol)

24. Glycerol-3-phosphate acyltransferase (C16:1) (G3PAT161), EC 2.3.1.15
   Glycerol 3-phosphate + Cis-hexadec-9-enoyl-[acyl-carrier protein] (n-C16:1) -> 1-hexadec-9-enoyl-sn-glycerol 3-phosphate + ACP  (cytosol)

25. 1-hexadec-7-enoyl-sn-glycerol 3-phosphate O-acyltransferase (n-C16:1) (AGPAT161), EC 2.3.1.51
   1-hexadec-9-enoyl-sn-glycerol 3-phosphate + Cis-hexadec-9-enoyl-[acyl-carrier protein] (n-C16:1) -> ACP + 1,2-dihexadec-9-enoyl-sn-glycerol 3-phosphate  (cytosol)

26. CDP-diacylglycerol synthetase (n-C16:1) (DASYN161), EC 2.7.7.41
   CTP C9H12N3O14P3 + H+ + 1,2-dihexadec-9-enoyl-sn-glycerol 3-phosphate -> CDP-1,2-dihexadec-9-enoylglycerol + Diphosphate  (cytosol)

27. CDP-Diacylglycerol pyrophostatase (n-C16:1) (CDAPPA161), EC 3.6.1.26
   CDP-1,2-dihexadec-9-enoylglycerol + H2O -> 2 H+ + 1,2-dihexadec-9-enoyl-sn-glycerol 3-phosphate + CMP C9H12N3O8P  (cytosol)

28. Phosphatidylglycerol synthase (n-C16:1) (PGSA161), EC 2.7.8.5
   CDP-1,2-dihexadec-9-enoylglycerol + Glycerol 3-phosphate -> H+ + Phosphatidylglycerophosphate (dihexadec-9-enoyl, n-C16:1) + CMP C9H12N3O8P  (cytosol)

29. Phosphatidylserine syntase (n-C16:1) (PSSA161), EC 2.7.8.8
   CDP-1,2-dihexadec-9-enoylglycerol + ser-L -> H+ + Phosphatidylserine (dihexadec-9-enoyl, n-C16:1) + CMP C9H12N3O8P  (cytosol)

30. Phosphatidylserine decarboxylase (n-C16:1) (PSD161), EC 4.1.1.65
   H+ + Phosphatidylserine (dihexadec-9-enoyl, n-C16:1) -> CO2 + Phosphatidylethanolamine (dihexadec-9enoyl, n-C16:1)  (cytosol)

31. Glycerol-3-phosphate acyltransferase (C18:0) (G3PAT180), EC 2.3.1.15
   Glycerol 3-phosphate + Octadecanoyl-ACP (n-C18:0ACP) -> 1-octadecanoyl-sn-glycerol 3-phosphate + ACP  (cytosol)

32. 1-octadecanoyl-sn-glycerol 3-phosphate O-acyltransferase (n-C18:0) (AGPAT180), EC 2.3.1.51
   1-octadecanoyl-sn-glycerol 3-phosphate + Octadecanoyl-ACP (n-C18:0ACP) -> ACP + 1,2-dioctadecanoyl-sn-glycerol 3-phosphate  (cytosol)

33. Glycerol-3-phosphate acyltransferase (C18:1) (G3PAT181), EC 2.3.1.15
   Glycerol 3-phosphate + Cis-octadec-11-enoyl-[acyl-carrier protein] (n-C18:1) -> 1-octadec-11-enoyl-sn-glycerol 3-phosphate + ACP  (cytosol)

34. Phosphatidylglycerol synthase (n-C14:0) (PGSA140)
   CDP-1,2-ditetradecanoylglycerol + Glycerol 3-phosphate -> H+ + Phosphatidylglycerophosphate (ditetradecanoyl, n-C14:0) + CMP C9H12N3O8P  (cytosol)

35. Phosphatidylglycerol synthase (n-C14:1) (PGSA141)
   CDP-1,2-ditetradec-7-enoylglycerol + Glycerol 3-phosphate -> Phosphatidylglycerophosphate (ditetradec-7-enoyl, n-C14:1) + H+ + CMP C9H12N3O8P  (cytosol)

36. Phosphatidylglycerol phosphate phosphatase (n-C14:1) (PGPP141)
   H2O + Phosphatidylglycerophosphate (ditetradec-7-enoyl, n-C14:1) -> Phosphate + Phosphatidylglycerol (ditetradec-7-enoyl, n-C14:1)  (cytosol)

37. Lysophospholipase L2 (acyltransferase, 2-acyl-glycerophosphoglycerol, n-C14:1) (LPLIPAL2ATG141)
   2-Acyl-sn-glycero-3-phosphoglycerol (n-C14:1) + Phosphatidylglycerol (ditetradec-7-enoyl, n-C14:1) -> Glycerophosphoglycerol + Acyl phosphatidylglycerol (n-C14:1)  (cytosol)

38. Glycerophosphodiester phosphodiesterase (Glycerophosphoglycerol) (GPDDA4), EC 3.1.4.46
   Glycerophosphoglycerol + H2O -> H+ + Glycerol 3-phosphate + Glycerol  (cytosol)

39. Phosphatidylglycerol synthase (n-C18:1) (PGSA181), EC 2.7.8.5
   CDP-1,2-dioctadec-11-enoylglycerol + Glycerol 3-phosphate -> H+ + CMP C9H12N3O8P + Phosphatidylglycerophosphate (dioctadec-11-enoyl, n-C18:1)  (cytosol)

40. Phosphatidylglycerol phosphate phosphatase (n-C18:1) (PGPP181), EC 3.1.3.27
   H2O + Phosphatidylglycerophosphate (dioctadec-11-enoyl, n-C18:1) -> Phosphate + Phosphatidylglycerol (dioctadec-11-enoyl, n-C18:1)  (cytosol)

41. Cyclopropane fatty acid synthase (Phosphatidylglycerol, n-C18:0) (CFAS180G), EC 2.1.1.79
   2 S-Adenosyl-L-methionine + Phosphatidylglycerol (dioctadec-11-enoyl, n-C18:1) -> 2 H+ + Cyclopropane phosphatidylglycerol (dioctadec-11,12-cyclo-anoyl, n-C18:0 cyclo) + 2 S-Adenosyl-L-homocysteine  (cytosol)

42. Lysophospholipase L2 (acyltransferase, 2-acyl-glycerophosphoethanolamine, n-C18:1) (LPLIPAL2ATE181)
   2-Acyl-sn-glycero-3-phosphoethanolamine (n-C18:1) + Phosphatidylglycerol (dioctadec-11-enoyl, n-C18:1) -> Sn-Glycero-3-phosphoethanolamine + Acyl phosphatidylglycerol (n-C18:1)  (cytosol)

43. Lysophospholipase L2 (acyltransferase, 2-acyl-glycerophosphoglycerol, n-C18:1) (LPLIPAL2ATG181)
   2-Acyl-sn-glycero-3-phosphoglycerol (n-C18:1) + Phosphatidylglycerol (dioctadec-11-enoyl, n-C18:1) -> Glycerophosphoglycerol + Acyl phosphatidylglycerol (n-C18:1)  (cytosol)

44. Glycerophosphodiester phosphodiesterase (Glycerophosphoinositol) (GPDDA5pp), EC 3.1.4.44
   Sn-Glycero-3-phospho-1-inositol + H2O -> Glycerol 3-phosphate + Myo-Inositol + H+  (periplasm)

45. Lysophospholipase L1 (2-acylglycerophosphotidate, n-C12:0) (periplasm) (LPLIPAL1A120pp), EC 3.1.1.5
   1-dodecanoyl-sn-glycerol 3-phosphate + H2O -> Glycerol 3-phosphate + Dodecanoate (n-C12:0) + H+  (periplasm)

46. Lysophospholipase L1 (2-acylglycerophosphotidate, n-C14:0) (periplasm) (LPLIPAL1A140pp), EC 3.1.1.5
   1-tetradecanoyl-sn-glycerol 3-phosphate + H2O -> Tetradecanoate (n-C14:0) + Glycerol 3-phosphate + H+  (periplasm)

47. Lysophospholipase L1 (2-acylglycerophosphoethanolamine, n-C12:0) (periplasm) (LPLIPAL1E120pp)
   1-Acyl-sn-glycero-3-phosphoethanolamine (n-C12:0) + H2O -> Dodecanoate (n-C12:0) + H+ + Sn-Glycero-3-phosphoethanolamine  (periplasm)

48. Lysophospholipase L1 (2-acylglycerophosphoethanolamine, n-C14:0) (periplasm) (LPLIPAL1E140pp)
   1-Acyl-sn-glycero-3-phosphoethanolamine (n-C14:0) + H2O -> Tetradecanoate (n-C14:0) + H+ + Sn-Glycero-3-phosphoethanolamine  (periplasm)

49. Lysophospholipase L1 (2-acylglycerophosphoethanolamine, n-C14:1) (periplasm) (LPLIPAL1E141pp)
   1-Acyl-sn-glycero-3-phosphoethanolamine (n-C14:1) + H2O -> Tetradecenoate (n-C14:1) + H+ + Sn-Glycero-3-phosphoethanolamine  (periplasm)

50. Lysophospholipase L1 (2-acylglycerophosphoethanolamine, n-C18:1) (periplasm) (LPLIPAL1E181pp)
   1-Acyl-sn-glycero-3-phosphoethanolamine (n-C18:1) + H2O -> Octadecenoate (n-C18:1) + H+ + Sn-Glycero-3-phosphoethanolamine  (periplasm)

51. Lysophospholipase L1 (2-acylglycerophosphoglycerol, n-C16:1) (periplasm) (LPLIPAL1G161pp)
   1-Acyl-sn-glycero-3-phosphoglycerol (n-C16:1) + H2O -> Hexadecenoate (n-C16:1) + H+ + Glycerophosphoglycerol  (periplasm)

52. Glycerophosphodiester phosphodiesterase (Glycerophosphoglycerol) (GPDDA4pp), EC 3.1.4.46
   Glycerophosphoglycerol + H2O -> Glycerol 3-phosphate + Glycerol + H+  (periplasm)

53. Cardiolipin synthase (periplasmic, n-C12:0) (CLPNS120pp)
   2 Phosphatidylglycerol (didodecanoyl, n-C12:0) <-> Glycerol + Cardiolipin (tetradodecanoyl, n-C12:0)  (periplasm)

54. Cardiolipin hydrolase (periplasm, n-C12:0) (CLPNH120pp)
   Cardiolipin (tetradodecanoyl, n-C12:0) + H2O -> Phosphatidylglycerol (didodecanoyl, n-C12:0) + 1,2-didodecanoyl-sn-glycerol 3-phosphate + H+  (periplasm)

55. Phospholipase A1 (phosphatidate, n-C12:0) (periplasm) (PLIPA1A120pp), EC 3.1.1.32
   H2O + 1,2-didodecanoyl-sn-glycerol 3-phosphate -> Dodecanoate (n-C12:0) + 2-dodecanoyl-sn-glycerol 3-phosphate  (periplasm)

56. Phospholipase A1 (phosphatidylglycerol, n-C12:0) (periplasm) (PLIPA1G120pp)
   H2O + Phosphatidylglycerol (didodecanoyl, n-C12:0) -> Dodecanoate (n-C12:0) + H+ + 2-Acyl-sn-glycero-3-phosphoglycerol (n-C12:0)  (periplasm)

57. Phospholipase A2 (phosphatidylglycerol, n-C12:0) (periplasm) (PLIPA2G120pp)
   H2O + Phosphatidylglycerol (didodecanoyl, n-C12:0) -> 1-Acyl-sn-glycero-3-phosphoglycerol (n-C12:0) + Dodecanoate (n-C12:0) + H+  (periplasm)

58. Lysophospholipase L1 (2-acylglycerophosphoglycerol, n-C12:0) (periplasm) (LPLIPAL1G120pp)
   1-Acyl-sn-glycero-3-phosphoglycerol (n-C12:0) + H2O -> Dodecanoate (n-C12:0) + H+ + Glycerophosphoglycerol  (periplasm)

59. Cardiolipin synthase (periplasmic, n-C14:1) (CLPNS141pp)
   2 Phosphatidylglycerol (ditetradec-7-enoyl, n-C14:1) <-> Cardiolipin (tetratetradec-7-enoyl, n-C14:1) + Glycerol  (periplasm)

60. Cardiolipin synthase (periplasmic, n-C16:1) (CLPNS161pp)
   2 Phosphatidylglycerol (dihexadec-9-enoyl, n-C16:1) <-> Cardiolipin (tetrahexadec-9-enoyl, n-C16:1) + Glycerol  (periplasm)

61. Cardiolipin hydrolase (periplasm, n-C16:1) (CLPNH161pp)
   Cardiolipin (tetrahexadec-9-enoyl, n-C16:1) + H2O -> Phosphatidylglycerol (dihexadec-9-enoyl, n-C16:1) + 1,2-dihexadec-9-enoyl-sn-glycerol 3-phosphate + H+  (periplasm)

62. Phosphatidate phosphatase (periplasmic, n-C16:1) (PAPA161pp)
   H2O + 1,2-dihexadec-9-enoyl-sn-glycerol 3-phosphate -> Phosphate + 1,2-Diacyl-sn-glycerol (dihexadec-9-enoyl, n-C16:1)  (periplasm)

63. Phospholipase A1 (phosphatidate, n-C16:1) (periplasm) (PLIPA1A161pp)
   H2O + 1,2-dihexadec-9-enoyl-sn-glycerol 3-phosphate -> Hexadecenoate (n-C16:1) + 2-hexadec-9-enoyl-sn-glycerol 3-phosphate  (periplasm)

64. Phospholipase A1 (phosphatidylglycerol, n-C16:1) (periplasm) (PLIPA1G161pp)
   H2O + Phosphatidylglycerol (dihexadec-9-enoyl, n-C16:1) -> 2-Acyl-sn-glycero-3-phosphoglycerol (n-C16:1) + Hexadecenoate (n-C16:1) + H+  (periplasm)

65. Cardiolipin synthase (periplasmic, n-C18:0) (CLPNS180pp)
   2 Phosphatidylglycerol (dioctadecanoyl, n-C18:0) <-> Glycerol + Cardiolipin (tetraoctadecanoyl, n-C18:0)  (periplasm)

66. Lysophospholipase L2 (2-acylglycerophosphotidate, n-C12:0) (LPLIPAL2A120), EC 3.1.1.5
   2-dodecanoyl-sn-glycerol 3-phosphate + H2O -> Dodecanoate (n-C12:0) + 2 H+ + Glycerol 3-phosphate  (cytosol)

67. 2-acyl-glycerophospho-glycerol acyltransferase (n-C12:0) (2AGPGAT120)
   2-Acyl-sn-glycero-3-phosphoglycerol (n-C12:0) + ATP C10H12N5O13P3 + Dodecanoate (n-C12:0) -> Phosphatidylglycerol (didodecanoyl, n-C12:0) + Diphosphate + AMP C10H12N5O7P  (cytosol)

68. Lysophospholipase L2 (acyltransferase, 2-acyl-glycerophosphoethanolamine, n-C12:0) (LPLIPAL2ATE120)
   2-Acyl-sn-glycero-3-phosphoethanolamine (n-C12:0) + Phosphatidylglycerol (didodecanoyl, n-C12:0) -> Sn-Glycero-3-phosphoethanolamine + Acyl phosphatidylglycerol (n-C12:0)  (cytosol)

69. Lysophospholipase L2 (acyltransferase, 2-acyl-glycerophosphoglycerol, n-C12:0) (LPLIPAL2ATG120)
   2-Acyl-sn-glycero-3-phosphoglycerol (n-C12:0) + Phosphatidylglycerol (didodecanoyl, n-C12:0) -> Glycerophosphoglycerol + Acyl phosphatidylglycerol (n-C12:0)  (cytosol)

70. Lysophospholipase L2 (2-acylglycerophosphotidate, n-C14:0) (LPLIPAL2A140), EC 3.1.1.5
   2-tetradecanoyl-sn-glycerol 3-phosphate + H2O -> 2 H+ + Tetradecanoate (n-C14:0) + Glycerol 3-phosphate  (cytosol)

71. 2-acyl-glycerophospho-ethanolamine acyltransferase (n-C14:0) (2AGPEAT140)
   2-Acyl-sn-glycero-3-phosphoethanolamine (n-C14:0) + ATP C10H12N5O13P3 + Tetradecanoate (n-C14:0) -> Phosphatidylethanolamine (ditetradecanoyl, n-C14:0) + Diphosphate + AMP C10H12N5O7P  (cytosol)

72. 2-acyl-glycerophospho-glycerol acyltransferase (n-C14:0) (2AGPGAT140)
   2-Acyl-sn-glycero-3-phosphoglycerol (n-C14:0) + ATP C10H12N5O13P3 + Tetradecanoate (n-C14:0) -> Diphosphate + AMP C10H12N5O7P + Phosphatidylglycerol (ditetradecanoyl, n-C14:0)  (cytosol)

73. Lysophospholipase L2 (acyltransferase, 2-acyl-glycerophosphoethanolamine, n-C14:0) (LPLIPAL2ATE140)
   2-Acyl-sn-glycero-3-phosphoethanolamine (n-C14:0) + Phosphatidylglycerol (ditetradecanoyl, n-C14:0) -> Sn-Glycero-3-phosphoethanolamine + Acyl phosphatidylglycerol (n-C14:0)  (cytosol)

74. Lysophospholipase L2 (2-acylglycerophosphotidate, n-C14:1) (LPLIPAL2A141), EC 3.1.1.5
   2-tetradec-7-enoyl-sn-glycerol 3-phosphate + H2O -> 2 H+ + Tetradecenoate (n-C14:1) + Glycerol 3-phosphate  (cytosol)

75. 2-acyl-glycerophospho-glycerol acyltransferase (n-C14:1) (2AGPGAT141)
   2-Acyl-sn-glycero-3-phosphoglycerol (n-C14:1) + ATP C10H12N5O13P3 + Tetradecenoate (n-C14:1) -> Diphosphate + AMP C10H12N5O7P + Phosphatidylglycerol (ditetradec-7-enoyl, n-C14:1)  (cytosol)

76. Lysophospholipase L2 (2-acylglycerophosphotidate, n-C16:0) (LPLIPAL2A160), EC 3.1.1.5
   2-hexadecanoyl-sn-glycerol 3-phosphate + H2O -> 2 H+ + Hexadecanoate (n-C16:0) + Glycerol 3-phosphate  (cytosol)

77. 2-acyl-glycerophospho-glycerol acyltransferase (n-C16:0) (2AGPGAT160)
   2-Acyl-sn-glycero-3-phosphoglycerol (n-C16:0) + ATP C10H12N5O13P3 + Hexadecanoate (n-C16:0) -> Phosphatidylglycerol (dihexadecanoyl, n-C16:0) + Diphosphate + AMP C10H12N5O7P  (cytosol)

78. Lysophospholipase L2 (acyltransferase, 2-acyl-glycerophosphoethanolamine, n-C16:0) (LPLIPAL2ATE160)
   2-Acyl-sn-glycero-3-phosphoethanolamine (n-C16:0) + Phosphatidylglycerol (dihexadecanoyl, n-C16:0) -> Sn-Glycero-3-phosphoethanolamine + Acyl phosphatidylglycerol (n-C16:0)  (cytosol)

79. Lysophospholipase L2 (2-acylglycerophosphotidate, n-C16:1) (LPLIPAL2A161)
   2-hexadec-9-enoyl-sn-glycerol 3-phosphate + H2O -> 2 H+ + Hexadecenoate (n-C16:1) + Glycerol 3-phosphate  (cytosol)

80. 2-acyl-glycerophospho-ethanolamine acyltransferase (n-C16:1) (2AGPEAT161)
   2-Acyl-sn-glycero-3-phosphoethanolamine (n-C16:1) + ATP C10H12N5O13P3 + Hexadecenoate (n-C16:1) -> Phosphatidylethanolamine (dihexadec-9enoyl, n-C16:1) + Diphosphate + AMP C10H12N5O7P  (cytosol)

81. 2-acyl-glycerophospho-glycerol acyltransferase (n-C16:1) (2AGPGAT161)
   2-Acyl-sn-glycero-3-phosphoglycerol (n-C16:1) + ATP C10H12N5O13P3 + Hexadecenoate (n-C16:1) -> Diphosphate + AMP C10H12N5O7P + Phosphatidylglycerol (dihexadec-9-enoyl, n-C16:1)  (cytosol)

82. Lysophospholipase L2 (2-acylglycerophosphotidate, n-C18:0) (LPLIPAL2A180), EC 3.1.1.5
   2-octadecanoyl-sn-glycerol 3-phosphate + H2O -> 2 H+ + Octadecanoate (n-C18:0) + Glycerol 3-phosphate  (cytosol)

83. 2-acyl-glycerophospho-ethanolamine acyltransferase (n-C18:0) (2AGPEAT180), EC 2.3.1.40
   2-Acyl-sn-glycero-3-phosphoethanolamine (n-C18:0) + ATP C10H12N5O13P3 + Octadecanoate (n-C18:0) -> Phosphatidylethanolamine (dioctadecanoyl, n-C18:0) + Diphosphate + AMP C10H12N5O7P  (cytosol)

84. 2-acyl-glycerophospho-glycerol acyltransferase (n-C18:0) (2AGPGAT180)
   2-Acyl-sn-glycero-3-phosphoglycerol (n-C18:0) + ATP C10H12N5O13P3 + Octadecanoate (n-C18:0) -> Phosphatidylglycerol (dioctadecanoyl, n-C18:0) + Diphosphate + AMP C10H12N5O7P  (cytosol)

85. Lysophospholipase L2 (acyltransferase, 2-acyl-glycerophosphoglycerol, n-C18:0) (LPLIPAL2ATG180)
   2-Acyl-sn-glycero-3-phosphoglycerol (n-C18:0) + Phosphatidylglycerol (dioctadecanoyl, n-C18:0) -> Glycerophosphoglycerol + Acyl phosphatidylglycerol (n-C18:0)  (cytosol)

86. Lysophospholipase L2 (2-acylglycerophosphotidate, n-C18:1) (LPLIPAL2A181)
   2-octadec-11-enoyl-sn-glycerol 3-phosphate + H2O -> 2 H+ + Octadecenoate (n-C18:1) + Glycerol 3-phosphate  (cytosol)

87. 2-acyl-glycerophospho-glycerol acyltransferase (n-C18:1) (2AGPGAT181)
   2-Acyl-sn-glycero-3-phosphoglycerol (n-C18:1) + ATP C10H12N5O13P3 + Octadecenoate (n-C18:1) -> Diphosphate + Phosphatidylglycerol (dioctadec-11-enoyl, n-C18:1) + AMP C10H12N5O7P  (cytosol)

88. Lysophospholipase L2 (2-acylglycerophosphoethanolamine, n-C14:0) (LPLIPAL2E140)
   2-Acyl-sn-glycero-3-phosphoethanolamine (n-C14:0) + H2O -> Sn-Glycero-3-phosphoethanolamine + H+ + Tetradecanoate (n-C14:0)  (cytosol)

89. Lysophospholipase L2 (2-acylglycerophosphoethanolamine, n-C18:0) (LPLIPAL2E180), EC 3.1.1.5
   2-Acyl-sn-glycero-3-phosphoethanolamine (n-C18:0) + H2O -> Sn-Glycero-3-phosphoethanolamine + H+ + Octadecanoate (n-C18:0)  (cytosol)

90. Lysophospholipase L2 (2-acylglycerophosphoethanolamine, n-C18:1) (LPLIPAL2E181)
   2-Acyl-sn-glycero-3-phosphoethanolamine (n-C18:1) + H2O -> Sn-Glycero-3-phosphoethanolamine + H+ + Octadecenoate (n-C18:1)  (cytosol)

91. Lysophospholipase L2 (2-acylglycerophosphoglycerol, n-C14:0) (LPLIPAL2G140)
   2-Acyl-sn-glycero-3-phosphoglycerol (n-C14:0) + H2O -> H+ + Glycerophosphoglycerol + Tetradecanoate (n-C14:0)  (cytosol)

92. Lysophospholipase L2 (2-acylglycerophosphoglycerol, n-C16:1) (LPLIPAL2G161)
   2-Acyl-sn-glycero-3-phosphoglycerol (n-C16:1) + H2O -> H+ + Hexadecenoate (n-C16:1) + Glycerophosphoglycerol  (cytosol)

93. Lysophospholipase L2 (2-acylglycerophosphoglycerol, n-C18:1) (LPLIPAL2G181)
   2-Acyl-sn-glycero-3-phosphoglycerol (n-C18:1) + H2O -> H+ + Glycerophosphoglycerol + Octadecenoate (n-C18:1)  (cytosol)

94. Phosphatidate phosphatase (periplasmic, n-C16:0) (PAPA160pp), EC 3.1.3.4
   H2O + 1,2-dihexadecanoyl-sn-glycerol 3-phosphate -> Phosphate + 1,2-Diacyl-sn-glycerol (dihexadecanoyl, n-C16:0)  (periplasm)

95. Phosphatidate phosphatase (periplasmic, n-C18:0) (PAPA180pp)
   H2O + 1,2-dioctadecanoyl-sn-glycerol 3-phosphate -> Phosphate + 1,2-Diacyl-sn-glycerol (dioctadecanoyl, n-C18:0)  (periplasm)

96. Phosphatidate phosphatase (periplasmic, n-C18:1) (PAPA181pp)
   H2O + 1,2-dioctadec-11-enoyl-sn-glycerol 3-phosphate -> Phosphate + 1,2-Diacyl-sn-glycerol (dioctadec-11-enoyl, n-C18:1)  (periplasm)

97. Phosphatidylglycerol phosphate phosphatase (n-C14:0) (PGPP120), EC 3.1.3.27
   H2O + Phosphatidylglycerophosphate (didodecanoyl, n-C12:0) -> Phosphatidylglycerol (didodecanoyl, n-C12:0) + Phosphate  (cytosol)

98. Phosphatidylglycerol phosphate phosphatase (periplasm, n-C14:0) (PGPP120pp), EC 3.1.3.27
   H2O + Phosphatidylglycerophosphate (didodecanoyl, n-C12:0) -> Phosphatidylglycerol (didodecanoyl, n-C12:0) + Phosphate  (periplasm)

99. Phosphatidylglycerol phosphate phosphatase (periplasm, n-C14:0) (PGPP140pp)
   H2O + Phosphatidylglycerophosphate (ditetradecanoyl, n-C14:0) -> Phosphatidylglycerol (ditetradecanoyl, n-C14:0) + Phosphate  (periplasm)

100. Phospholipase A1 (phosphatidylglycerol, n-C14:0) (periplasm) (PLIPA1G140pp)
   H2O + Phosphatidylglycerol (ditetradecanoyl, n-C14:0) -> 2-Acyl-sn-glycero-3-phosphoglycerol (n-C14:0) + Tetradecanoate (n-C14:0) + H+  (periplasm)

101. Phosphatidylglycerol phosphate phosphatase (periplasm, n-C14:1) (PGPP141pp)
   H2O + Phosphatidylglycerophosphate (ditetradec-7-enoyl, n-C14:1) -> Phosphatidylglycerol (ditetradec-7-enoyl, n-C14:1) + Phosphate  (periplasm)

102. Phospholipase A1 (phosphatidylglycerol, n-C14:1) (periplasm) (PLIPA1G141pp)
   H2O + Phosphatidylglycerol (ditetradec-7-enoyl, n-C14:1) -> 2-Acyl-sn-glycero-3-phosphoglycerol (n-C14:1) + Tetradecenoate (n-C14:1) + H+  (periplasm)

103. Phosphatidylglycerol phosphate phosphatase (n-C16:0) (PGPP160), EC 3.1.3.27
   H2O + Phosphatidylglycerophosphate (dihexadecanoyl, n-C16:0) -> Phosphatidylglycerol (dihexadecanoyl, n-C16:0) + Phosphate  (cytosol)

104. Phosphatidylglycerol phosphate phosphatase (periplasm, n-C16:0) (PGPP160pp), EC 3.1.3.27
   H2O + Phosphatidylglycerophosphate (dihexadecanoyl, n-C16:0) -> Phosphate + Phosphatidylglycerol (dihexadecanoyl, n-C16:0)  (periplasm)

105. Apolipoprotein N-acyltransferase (phosphatidylglycerol, periplasm) (ALPATG160pp)
   Applipoprotein + Phosphatidylglycerol (dihexadecanoyl, n-C16:0) -> Lipoprotein + 2-Acyl-sn-glycero-3-phosphoglycerol (n-C16:0)  (periplasm)

106. Phospholipase A2 (phosphatidylglycerol, n-C16:0) (periplasm) (PLIPA2G160pp)
   H2O + Phosphatidylglycerol (dihexadecanoyl, n-C16:0) -> Hexadecanoate (n-C16:0) + 1-Acyl-sn-glycero-3-phosphoglycerol (n-C16:0) + H+  (periplasm)

107. Lysophospholipase L1 (2-acylglycerophosphoglycerol, n-C16:0) (periplasm) (LPLIPAL1G160pp)
   1-Acyl-sn-glycero-3-phosphoglycerol (n-C16:0) + H2O -> Hexadecanoate (n-C16:0) + H+ + Glycerophosphoglycerol  (periplasm)

108. Phosphatidylglycerol phosphate phosphatase (periplasm, n-C16:1) (PGPP161pp), EC 3.1.3.27
   H2O + Phosphatidylglycerophosphate (dihexadec-9-enoyl, n-C16:1) -> Phosphatidylglycerol (dihexadec-9-enoyl, n-C16:1) + Phosphate  (periplasm)

109. Phosphatidylglycerol phosphate phosphatase (n-C18:0) (PGPP180), EC 3.1.3.27
   H2O + Phosphatidylglycerophosphate (dioctadecanoyl, n-C18:0) -> Phosphatidylglycerol (dioctadecanoyl, n-C18:0) + Phosphate  (cytosol)

110. Phosphatidylglycerol phosphate phosphatase (periplasm, n-C18:0) (PGPP180pp), EC 3.1.3.27
   H2O + Phosphatidylglycerophosphate (dioctadecanoyl, n-C18:0) -> Phosphate + Phosphatidylglycerol (dioctadecanoyl, n-C18:0)  (periplasm)

111. Phospholipase A2 (phosphatidylglycerol, n-C18:0) (periplasm) (PLIPA2G180pp)
   H2O + Phosphatidylglycerol (dioctadecanoyl, n-C18:0) -> 1-Acyl-sn-glycero-3-phosphoglycerol (n-C18:0) + Octadecanoate (n-C18:0) + H+  (periplasm)

112. Lysophospholipase L1 (2-acylglycerophosphoglycerol, n-C18:0) (periplasm) (LPLIPAL1G180pp)
   1-Acyl-sn-glycero-3-phosphoglycerol (n-C18:0) + H2O -> Octadecanoate (n-C18:0) + H+ + Glycerophosphoglycerol  (periplasm)

113. Phosphatidylglycerol phosphate phosphatase (periplasm, n-C18:1) (PGPP181pp), EC 3.1.3.27
   H2O + Phosphatidylglycerophosphate (dioctadec-11-enoyl, n-C18:1) -> Phosphatidylglycerol (dioctadec-11-enoyl, n-C18:1) + Phosphate  (periplasm)

114. Phospholipase A1 (phosphatidylglycerol, n-C18:1) (periplasm) (PLIPA1G181pp)
   H2O + Phosphatidylglycerol (dioctadec-11-enoyl, n-C18:1) -> Octadecenoate (n-C18:1) + H+ + 2-Acyl-sn-glycero-3-phosphoglycerol (n-C18:1)  (periplasm)

115. Phospholipase A2 (phosphatidylglycerol, n-C18:1) (periplasm) (PLIPA2G181pp)
   H2O + Phosphatidylglycerol (dioctadec-11-enoyl, n-C18:1) -> Octadecenoate (n-C18:1) + H+ + 1-Acyl-sn-glycero-3-phosphoglycerol (n-C18:1)  (periplasm)

116. Lysophospholipase L1 (2-acylglycerophosphoglycerol, n-C18:1) (periplasm) (LPLIPAL1G181pp)
   1-Acyl-sn-glycero-3-phosphoglycerol (n-C18:1) + H2O -> Octadecenoate (n-C18:1) + H+ + Glycerophosphoglycerol  (periplasm)

117. Phospholipase A1 (phosphatidate, n-C14:1) (periplasm) (PLIPA1A141pp), EC 3.1.1.32
   H2O + 1,2-ditetradec-7-enoyl-sn-glycerol 3-phosphate -> 2-tetradec-7-enoyl-sn-glycerol 3-phosphate + Tetradecenoate (n-C14:1)  (periplasm)

118. Phospholipase A1 (phosphatidate, n-C18:1) (periplasm) (PLIPA1A181pp)
   H2O + 1,2-dioctadec-11-enoyl-sn-glycerol 3-phosphate -> Octadecenoate (n-C18:1) + 2-octadec-11-enoyl-sn-glycerol 3-phosphate  (periplasm)

119. Phospholipase A1 (phosphatidylethanolamine, n-C12:0) (periplasm) (PLIPA1E120pp)
   H2O + Phosphatidylethanolamine (didodecanoyl, n-C12:0) -> Dodecanoate (n-C12:0) + 2-Acyl-sn-glycero-3-phosphoethanolamine (n-C12:0) + H+  (periplasm)

120. Phospholipase A1 (phosphatidylethanolamine, n-C14:0) (periplasm) (PLIPA1E140pp)
   H2O + Phosphatidylethanolamine (ditetradecanoyl, n-C14:0) -> Tetradecanoate (n-C14:0) + 2-Acyl-sn-glycero-3-phosphoethanolamine (n-C14:0) + H+  (periplasm)

121. Phospholipase A1 (phosphatidylethanolamine, n-C18:0) (periplasm) (PLIPA1E180pp), EC 3.1.1.32
   H2O + Phosphatidylethanolamine (dioctadecanoyl, n-C18:0) -> 2-Acyl-sn-glycero-3-phosphoethanolamine (n-C18:0) + Octadecanoate (n-C18:0) + H+  (periplasm)

122. Phospholipase A1 (phosphatidylethanolamine, n-C18:1) (periplasm) (PLIPA1E181pp)
   H2O + Phosphatidylethanolamine (dioctadec-11-enoyl, n-C18:1) -> Octadecenoate (n-C18:1) + 2-Acyl-sn-glycero-3-phosphoethanolamine (n-C18:1) + H+  (periplasm)

123. Phospholipase A2 (phosphatidate, n-C14:1) (periplasm) (PLIPA2A141pp), EC 3.1.1.4
   H2O + 1,2-ditetradec-7-enoyl-sn-glycerol 3-phosphate -> Tetradecenoate (n-C14:1) + 1-tetradec-7-enoyl-sn-glycerol 3-phosphate + H+  (periplasm)

124. Phospholipase A2 (phosphatidate, n-C16:0) (periplasm) (PLIPA2A160pp), EC 3.1.1.4
   H2O + 1,2-dihexadecanoyl-sn-glycerol 3-phosphate -> 1-hexadecanoyl-sn-glycerol 3-phosphate + Hexadecanoate (n-C16:0) + H+  (periplasm)

125. Phospholipase A2 (phosphatidate, n-C18:0) (periplasm) (PLIPA2A180pp), EC 3.1.1.4
   H2O + 1,2-dioctadecanoyl-sn-glycerol 3-phosphate -> 1-octadecanoyl-sn-glycerol 3-phosphate + Octadecanoate (n-C18:0) + H+  (periplasm)

126. Lysophospholipase L1 (2-acylglycerophosphotidate, n-C18:0) (periplasm) (LPLIPAL1A180pp), EC 3.1.1.5
   1-octadecanoyl-sn-glycerol 3-phosphate + H2O -> Glycerol 3-phosphate + Octadecanoate (n-C18:0) + H+  (periplasm)

127. Phospholipase A2 (phosphatidylethanolamine, n-C16:0) (periplasm) (PLIPA2E160pp)
   H2O + Phosphatidylethanolamine (dihexadecanoyl, n-C16:0) -> Hexadecanoate (n-C16:0) + 1-Acyl-sn-glycero-3-phosphoethanolamine (n-C16:0) + H+  (periplasm)

128. Phospholipase A2 (phosphatidylethanolamine, n-C16:1) (periplasm) (PLIPA2E161pp)
   H2O + Phosphatidylethanolamine (dihexadec-9enoyl, n-C16:1) -> 1-Acyl-sn-glycero-3-phosphoethanolamine (n-C16:1) + Hexadecenoate (n-C16:1) + H+  (periplasm)

129. Lysophospholipase L1 (2-acylglycerophosphoethanolamine, n-C16:1) (periplasm) (LPLIPAL1E161pp)
   1-Acyl-sn-glycero-3-phosphoethanolamine (n-C16:1) + H2O -> Hexadecenoate (n-C16:1) + H+ + Sn-Glycero-3-phosphoethanolamine  (periplasm)

130. Phosphatidylserine syntase (n-C14:1) (PSSA141)
   CDP-1,2-ditetradec-7-enoylglycerol + ser-L -> H+ + Phosphatidylserine (ditetradec-7-enoyl, n-C14:1) + CMP C9H12N3O8P  (cytosol)

131. Phosphatidylserine decarboxylase (n-C14:1) (PSD141)
   H+ + Phosphatidylserine (ditetradec-7-enoyl, n-C14:1) -> CO2 + Phosphatidylethanolamine (ditetradec-7-enoyl, n-C14:1)  (cytosol)

132. Phosphatidylserine syntase (n-C18:0) (PSSA180), EC 2.7.8.8
   CDP-1,2-dioctadecanoylglycerol + ser-L -> H+ + Phosphatidylserine (dioctadecanoyl, n-C18:0) + CMP C9H12N3O8P  (cytosol)

133. Phosphatidylserine syntase (n-C18:1) (PSSA181), EC 2.7.8.8
   CDP-1,2-dioctadec-11-enoylglycerol + ser-L -> H+ + Phosphatidylserine (dioctadec-11-enoyl, n-C18:1) + CMP C9H12N3O8P  (cytosol)

134. Phosphatidylserine decarboxylase (n-C18:1) (PSD181), EC 4.1.1.65
   H+ + Phosphatidylserine (dioctadec-11-enoyl, n-C18:1) -> CO2 + Phosphatidylethanolamine (dioctadec-11-enoyl, n-C18:1)  (cytosol)

135. Diacylglycerol kinase (n-C14:0) (DAGK140)
   1,2-Diacyl-sn-glycerol (ditetradecanoyl, n-C14:0) + ATP C10H12N5O13P3 -> 1,2-ditetradecanoyl-sn-glycerol 3-phosphate + ADP C10H12N5O10P2 + H+  (cytosol)

136. CDP-diacylglycerol synthetase (n-C14:0) (DASYN140), EC 2.7.7.41
   CTP C9H12N3O14P3 + H+ + 1,2-ditetradecanoyl-sn-glycerol 3-phosphate -> CDP-1,2-ditetradecanoylglycerol + Diphosphate  (cytosol)

137. Phosphatidate phosphatase (n-C14:0) (PAPA140)
   H2O + 1,2-ditetradecanoyl-sn-glycerol 3-phosphate -> 1,2-Diacyl-sn-glycerol (ditetradecanoyl, n-C14:0) + Phosphate  (cytosol)